blankName (saracardoso/Metabolic_Models): Transport reactions (part 2 of 21)
Organism: Homo sapiens
4034 reactions and 586 genes.

- chloride [cytosol] => chloride [mitochondria]. CLCFTRtm, no gene assigned. Closed in the default model.
- hydroxide [cytosol] + chloride [mitochondria] => chloride [cytosol] + hydroxide [mitochondria]. Chloride Hydroxide Mitochondrial Transport, no gene assigned. Closed in the default model.
- hydroxide [cytosol] + thiamin-P [mitochondria] <=> hydroxide [mitochondria] + thiamin-P [cytosol]. MAR08745, no gene assigned.
- 2 hydroxide [mitochondria] + thiamin-PP [cytosol] => 2 hydroxide [cytosol] + thiamin-PP [mitochondria]. MAR08747, no gene assigned.
- 2 chloride [extracellular] + hydroxide [cytosol] => 2 chloride [cytosol] + hydroxide [extracellular]. MAR06533, encoded by SLC26A6. Closed in the default model.
- 5-formyl-THF [cytosol] + hydroxide [extracellular] => 5-formyl-THF [extracellular] + hydroxide [cytosol]. MAR07682, encoded by SLC19A1. PMID 9602167. Closed in the default model.
- 5-formyl-THF [extracellular] + H2O [cytosol] <=> 5-formyl-THF [cytosol] + H2O [extracellular]. 5-Formyltetrahydrofolate Transport via Anion Exchange, encoded by SLC19A1. PMID 11375437, 14770311.
- hydroxide [cytosol] + thiamin-P [extracellular] => hydroxide [extracellular] + thiamin-P [cytosol]. MAR07686, encoded by SLC19A1. PMID 9602167. Closed in the default model.
- 5-methyl-THF [cytosol] + hydroxide [extracellular] => 5-methyl-THF [extracellular] + hydroxide [cytosol]. MAR07683, encoded by SLC19A1. PMID 9602167. Closed in the default model.
- 5-methyl-THF [cytosol] <=> 5-methyl-THF [extracellular]. MAR03916, encoded by FOLR1 or FOLR3.
- 5-methyl-THF [extracellular] + H2O [cytosol] => 5-methyl-THF [cytosol] + H2O [extracellular]. 5-Methyltetrahydrofolate Transport via Anion Exchange, encoded by SLC19A1. PMID 11375437, 14770311. Closed in the default model.
- 20alpha-hydroxy-4-pregnen-3-one [extracellular] + hydroxide [cytosol] => 20alpha-hydroxy-4-pregnen-3-one [cytosol] + hydroxide [extracellular]. Hydroxyprogesterone Transport, Antiport, encoded by SLC19A1. PMID 17687501. Closed in the default model.
- 20alpha-hydroxy-4-pregnen-3-one [cytosol] <=> 20alpha-hydroxy-4-pregnen-3-one [extracellular]. MAR07977, no gene assigned.
- 20alpha-hydroxy-4-pregnen-3-one [extracellular] + ATP [cytosol] + H2O [cytosol] + Na+ [extracellular] => 20alpha-hydroxy-4-pregnen-3-one [cytosol] + ADP [cytosol] + H+ [cytosol] + Na+ [cytosol] + Pi [cytosol]. Hydroxyprogesterone Transport, Active, no gene assigned. PMID 14980004. Closed in the default model.
- folate [cytosol] + hydroxide [extracellular] => folate [extracellular] + hydroxide [cytosol]. MAR07684, encoded by SLC19A1. PMID 9602167. Closed in the default model.
- folate [extracellular] => folate [cytosol]. MAR05007, encoded by FOLR1 or FOLR3 or FOLR2. PMID 14739191, 14977409, 14998787, 16109384, 16171773, 16750224. Closed in the default model.
- folate [cytosol] => folate [mitochondria]. MAR05006, no gene assigned. PMID 14739191, 14977409, 14998787, 16109384, 16171773, 16750224.
- folate [extracellular] + H2O [cytosol] <=> folate [cytosol] + H2O [extracellular]. Folate Transport via Anion Antiport (EC 3.1.3.11), encoded by SLC19A1. PMID 11375437, 14770311.
- ATP [cytosol] + folate [cytosol] + H2O [cytosol] => ADP [cytosol] + folate [extracellular] + H+ [cytosol] + Pi [cytosol]. Folate Transport by ABCa11, encoded by ABCB4 or ABCC2 or ABCC1 or ABCC5 or ABCG2 or ABCC11 or ABCC4. Closed in the default model.
- folate [extracellular] + H+ [extracellular] => folate [cytosol] + H+ [cytosol]. Transport of Folate, encoded by SLC46A1. PMID 19762432. Closed in the default model.
- AKG [cytosol] + folate [extracellular] + Na+ [extracellular] => AKG [extracellular] + folate [cytosol] + Na+ [cytosol]. Folate Transport by Oat1, encoded by SLC22A6. Closed in the default model.
- AKG [extracellular] + Glutarate [cytosol] => AKG [cytosol] + Glutarate [extracellular]. Transport of Glutarate, Extracellular, Antiport, encoded by SLC22A8. Closed in the default model.
- AKG [cytosol] + 4-hydroxy-2-quinolinecarboxylic acid [extracellular] => 4-hydroxy-2-quinolinecarboxylic acid [cytosol] + AKG [extracellular]. Transport of Kynurenic Acid, encoded by SLC22A8 or SLC22A6. Closed in the default model.
- 4-hydroxy-2-quinolinecarboxylic acid [extracellular] <=> 4-hydroxy-2-quinolinecarboxylic acid [cytosol]. Transport of Kynurenic Acid, no gene assigned.
- AKG [cytosol] + 5-hydroxytryptophol [extracellular] <=> 5-hydroxytryptophol [cytosol] + AKG [extracellular]. Transport by Oat1/Oat3 into Extracellular Space, encoded by SLC22A8 or SLC22A6. PMID 14737013.
- folate [extracellular] + sulfate [cytosol] => folate [cytosol] + sulfate [extracellular]. Folate Transport by Oats, encoded by SLC22A7 or SLC22A8 or SLC22A11. Closed in the default model.
- 2 HCO3- [cytosol] + sulfate [extracellular] => 2 HCO3- [extracellular] + sulfate [cytosol]. MAR04946, encoded by SLC26A3 or SLC26A8 or SLC26A1 or SLC26A7 or SLC26A2 or SLC26A9 or SLC26A11. PMID 12759755. Closed in the default model.
- HCO3- [extracellular] + PEP [cytosol] <=> HCO3- [cytosol] + PEP [extracellular]. Transport of Phosphoenolpyruvate (EC 1.5.1.2), no gene assigned.
- HCO3- [cytosol] + noradrenaline [extracellular] + S-glutathionyl-ethacrynic acid [cytosol] => HCO3- [extracellular] + noradrenaline [cytosol] + S-glutathionyl-ethacrynic acid [extracellular]. MAR01900, encoded by SLC7A9 or SLCO1A2 or SLCO1B3. PMID 14579113. Closed in the default model.
- 3alpha,12alpha-dihydroxy-5beta-cholanate [cytosol] + HCO3- [extracellular] => HCO3- [cytosol] + 3alpha,12alpha-dihydroxy-5beta-cholanate [extracellular]. Transport of Deoxycholate, Antiport with Bicarbonate, no gene assigned. PMID 9334206. Closed in the default model.
- glutathionyl-leukotriene C4 [cytosol] + HCO3- [cytosol] + serotonin [extracellular] => glutathionyl-leukotriene C4 [extracellular] + HCO3- [extracellular] + serotonin [cytosol]. MAR01901, encoded by SLC7A9 or SLCO1A2 or SLCO1B3. PMID 14579113. Closed in the default model.
- HCO3- [extracellular] + taurodeoxycholate [cytosol] => HCO3- [cytosol] + taurodeoxycholate [extracellular]. Transport of Taurodeoxycholate, Antiport with Bicarbonate, no gene assigned. PMID 9334206. Closed in the default model.
- HCO3- [cytosol] + serotonin [extracellular] + S-glutathionyl-2-4-dinitrobenzene [cytosol] => HCO3- [extracellular] + serotonin [cytosol] + S-glutathionyl-2-4-dinitrobenzene [extracellular]. MAR01902, encoded by SLC7A9 or SLCO1A2 or SLCO1B3. PMID 14579113. Closed in the default model.
- HCO3- [extracellular] + 5beta-cholestane-3alpha,7alpha,12alpha,24s,25-pentol [cytosol] => HCO3- [cytosol] + 5beta-cholestane-3alpha,7alpha,12alpha,24s,25-pentol [extracellular]. Transport of 5Beta-Cholestane-3Alpha, 7Alpha, 12Alpha, 24S, 25-Pentol, Atiport with Bicarbonate, no gene assigned. PMID 9334206. Closed in the default model.
- HCO3- [cytosol] + serotonin [extracellular] + S-glutathionyl-ethacrynic acid [cytosol] => HCO3- [extracellular] + serotonin [cytosol] + S-glutathionyl-ethacrynic acid [extracellular]. MAR01903, encoded by SLC7A9 or SLCO1A2 or SLCO1B3. PMID 14579113. Closed in the default model.
- HCO3- [extracellular] + malonate [cytosol] => HCO3- [cytosol] + malonate [extracellular]. Malonate Transport, Antiport with Bicarbonate, no gene assigned. PMID 3627105. Closed in the default model.
- acetylcholine [extracellular] + glutathionyl-leukotriene C4 [cytosol] + HCO3- [cytosol] => acetylcholine [cytosol] + glutathionyl-leukotriene C4 [extracellular] + HCO3- [extracellular]. MAR01904, encoded by SLC7A9 or SLCO1A2 or SLCO1B3. PMID 14579113. Closed in the default model.
- acetylcholine [cytosol] => acetylcholine [extracellular]. MAR06245, encoded by SLC22A2 or SLC22A3 or SLC22A1. PMID 12883891. Closed in the default model.
- acetylcholine [extracellular] + HCO3- [cytosol] + S-glutathionyl-2-4-dinitrobenzene [cytosol] => acetylcholine [cytosol] + HCO3- [extracellular] + S-glutathionyl-2-4-dinitrobenzene [extracellular]. MAR01905, encoded by SLC7A9 or SLCO1A2 or SLCO1B3. PMID 14579113. Closed in the default model.
- 3 acetylcholine [cytosol] + 2 ATP [cytosol] + 2 H2O [cytosol] => 3 acetylcholine [extracellular] + 2 ADP [cytosol] + 2 H+ [cytosol] + 2 Pi [cytosol]. MAR07681, encoded by SLC18A3. Closed in the default model.
- acetylcholine [extracellular] + HCO3- [cytosol] + S-glutathionyl-ethacrynic acid [cytosol] => acetylcholine [cytosol] + HCO3- [extracellular] + S-glutathionyl-ethacrynic acid [extracellular]. MAR01906, encoded by SLC7A9 or SLCO1A2 or SLCO1B3. PMID 14579113. Closed in the default model.
- acetylcholine [cytosol] => acetylcholine [nucleus]. MAR08363, no gene assigned. Closed in the default model.
- acetylcholine [cytosol] + ATP [cytosol] + H2O [cytosol] => acetylcholine [extracellular] + ADP [cytosol] + H+ [cytosol] + Pi [cytosol]. Acetylcholine Secretion via Secretory Vesicle (ATP Driven), encoded by SLC18A3. PMID 12827358, 15383652. Closed in the default model.
- acetylcholine [extracellular] + GSH [cytosol] + HCO3- [cytosol] => acetylcholine [cytosol] + GSH [extracellular] + HCO3- [extracellular]. MAR06216, encoded by SLCO1A2 and SLCO1B3. PMID 14579113. Closed in the default model.
- dopamine [extracellular] + glutathionyl-leukotriene C4 [cytosol] + HCO3- [cytosol] => dopamine [cytosol] + glutathionyl-leukotriene C4 [extracellular] + HCO3- [extracellular]. MAR01907, encoded by SLC7A9 or SLCO1A2 or SLCO1B3. PMID 14579113. Closed in the default model.
- dopamine [cytosol] => dopamine [extracellular]. MAR06732, encoded by SLC22A2 or SLC22A3 or SLC29A4 or SLC22A1. PMID 12883891. Closed in the default model.
- dopamine [extracellular] + HCO3- [cytosol] + S-glutathionyl-2-4-dinitrobenzene [cytosol] => dopamine [cytosol] + HCO3- [extracellular] + S-glutathionyl-2-4-dinitrobenzene [extracellular]. MAR01908, encoded by SLC7A9 or SLCO1A2 or SLCO1B3. PMID 14579113. Closed in the default model.
- 2 ATP [cytosol] + 3 dopamine [cytosol] + 2 H2O [cytosol] => 2 ADP [cytosol] + 3 dopamine [extracellular] + 2 H+ [cytosol] + 2 Pi [cytosol]. MAR07636, encoded by SLC18A1 or SLC18A2.
- dopamine [extracellular] + HCO3- [cytosol] + S-glutathionyl-ethacrynic acid [cytosol] => dopamine [cytosol] + HCO3- [extracellular] + S-glutathionyl-ethacrynic acid [extracellular]. MAR01909, encoded by SLC7A9 or SLCO1A2 or SLCO1B3. PMID 14579113. Closed in the default model.
- ATP [cytosol] + dopamine [cytosol] + H2O [cytosol] => ADP [cytosol] + dopamine [extracellular] + H+ [cytosol] + Pi [cytosol]. Secretion of Dopamine via Secretory Vesicle (ATP Driven) (EC 2.1.1.6), encoded by SLC18A1 or SLC18A2. PMID 12827358, 15383652. Closed in the default model.
- dopamine [extracellular] + GSH [cytosol] + HCO3- [cytosol] => dopamine [cytosol] + GSH [extracellular] + HCO3- [extracellular]. MAR06217, encoded by SLCO1A2 and SLCO1B3. PMID 14579113. Closed in the default model.
- dopamine [extracellular] + 2 Na+ [extracellular] => dopamine [cytosol] + 2 Na+ [cytosol]. MAR06733, encoded by SLC6A2 or SLC6A3. Closed in the default model.
- dopamine [extracellular] + Na+ [extracellular] => dopamine [cytosol] + Na+ [cytosol]. MAR09614, encoded by SLC6A3. Closed in the default model.
- dopamine [extracellular] + H+ [extracellular] => dopamine [cytosol] + H+ [cytosol]. Dopa Transport by Ent4, encoded by SLC29A4. Closed in the default model.
- glutathionyl-leukotriene C4 [cytosol] + HCO3- [cytosol] + histamine [extracellular] => glutathionyl-leukotriene C4 [extracellular] + HCO3- [extracellular] + histamine [cytosol]. MAR04433, encoded by SLCO1A2 and SLCO1B3. PMID 14579113. Closed in the default model.
- histamine [cytosol] => histamine [extracellular]. MAR04999, encoded by SLC22A2 or SLC22A3 or SLC22A1. PMID 12883891. Closed in the default model.
- HCO3- [cytosol] + histamine [extracellular] + S-glutathionyl-2-4-dinitrobenzene [cytosol] => HCO3- [extracellular] + histamine [cytosol] + S-glutathionyl-2-4-dinitrobenzene [extracellular]. MAR04434, encoded by SLCO1A2 and SLCO1B3. PMID 14579113. Closed in the default model.
- 2 ATP [cytosol] + 2 H2O [cytosol] + 3 histamine [cytosol] => 2 ADP [cytosol] + 2 H+ [cytosol] + 3 histamine [extracellular] + 2 Pi [cytosol]. MAR07633, encoded by SLC18A1 or SLC18A2.
- HCO3- [cytosol] + histamine [extracellular] + S-glutathionyl-ethacrynic acid [cytosol] => HCO3- [extracellular] + histamine [cytosol] + S-glutathionyl-ethacrynic acid [extracellular]. MAR04435, encoded by SLCO1A2 and SLCO1B3. PMID 14579113. Closed in the default model.
- ATP [cytosol] + H2O [cytosol] + histamine [cytosol] => ADP [cytosol] + H+ [cytosol] + histamine [extracellular] + Pi [cytosol]. Histamine Secretion via Secretory Vesicle (ATP Driven) (EC 2.7.1.1), encoded by SLC18A1 or SLC18A2. PMID 12827358, 15383652. Closed in the default model.
- GSH [cytosol] + HCO3- [cytosol] + histamine [extracellular] => GSH [extracellular] + HCO3- [extracellular] + histamine [cytosol]. MAR04436, encoded by SLCO1A2 and SLCO1B3. PMID 14579113. Closed in the default model.
- histamine + SAM => H+ + SAH + N-methylhistamine in the extracellular. S-Adenosyl-L-Methionine:Histamine N-Tele-Methyltransferase, Extracellular, encoded by HNMT. PMID 12358773.
- HCO3- [cytosol] + Na+ [cytosol] => HCO3- [extracellular] + Na+ [extracellular]. MAR05432, encoded by SLC4A7. Closed in the default model.
- HCO3- [cytosol] + 2 Na+ [cytosol] => HCO3- [extracellular] + 2 Na+ [extracellular]. MAR05448, encoded by SLC4A4 or SLC4A5. PMID 14722772. Closed in the default model.
- GSH [cytosol] + HCO3- [cytosol] + taurolithocholate [extracellular] => GSH [extracellular] + HCO3- [extracellular] + taurolithocholate [cytosol]. MAR06061, encoded by SLCO1A2 and SLCO1B3. PMID 11076394, 11076396, 14579113. Closed in the default model.
- taurolithocholate [cytosol] => taurolithocholate [peroxisome]. Transprot of Taurolithocholate, Peroxisomal, no gene assigned. Closed in the default model.
- glycolithocholate [extracellular] + GSH [cytosol] + HCO3- [cytosol] => glycolithocholate [cytosol] + GSH [extracellular] + HCO3- [extracellular]. MAR06062, encoded by SLCO1A2 and SLCO1B3. PMID 11076394, 11076396, 14579113. Closed in the default model.
- GSH [cytosol] + HCO3- [cytosol] + ursodeoxycholate [extracellular] => GSH [extracellular] + HCO3- [extracellular] + ursodeoxycholate [cytosol]. MAR06063, encoded by SLCO1A2 and SLCO1B3. PMID 11076394, 11076396, 14579113. Closed in the default model.
- ATP [cytosol] + H2O [cytosol] + ursodeoxycholate [cytosol] => ADP [cytosol] + H+ [cytosol] + Pi [cytosol] + ursodeoxycholate [extracellular]. Transport of Bile Acid, Ursodeoxycholate, Active Transport, encoded by ABCC2 or ABCB11 or ABCC3 or ABCC4. PMID 19498215.
- glutathionyl-leukotriene C4 [cytosol] + HCO3- [cytosol] + ursodeoxycholate [extracellular] => glutathionyl-leukotriene C4 [extracellular] + HCO3- [extracellular] + ursodeoxycholate [cytosol]. MAR06077, encoded by SLCO1A2 and SLCO1B3. PMID 11076394, 11076396, 14579113. Closed in the default model.
- HCO3- [cytosol] + S-glutathionyl-2-4-dinitrobenzene [cytosol] + ursodeoxycholate [extracellular] => HCO3- [extracellular] + S-glutathionyl-2-4-dinitrobenzene [extracellular] + ursodeoxycholate [cytosol]. MAR06078, encoded by SLCO1A2 and SLCO1B3. PMID 11076394, 11076396, 14579113. Closed in the default model.
- HCO3- [cytosol] + S-glutathionyl-ethacrynic acid [cytosol] + ursodeoxycholate [extracellular] => HCO3- [extracellular] + S-glutathionyl-ethacrynic acid [extracellular] + ursodeoxycholate [cytosol]. MAR06079, encoded by SLCO1A2 and SLCO1B3. PMID 11076394, 11076396, 14579113. Closed in the default model.
- HCO3- [cytosol] + ursodeoxycholate [extracellular] => HCO3- [extracellular] + ursodeoxycholate [cytosol]. Ursodeoxycholic acid transport via bicarbonate countertransport, encoded by SLCO1B3 or SLCO1B1 or SLC51A or SLC51B. PMID 25210150, 26579438. Closed in the default model.
- 2 Na+ [extracellular] + ursodeoxycholate [extracellular] => 2 Na+ [cytosol] + ursodeoxycholate [cytosol]. Ursodeoxycholic acid transport via sodium cotransport, encoded by SLC10A1 or SLC10A2. PMID 25210150, 26579438. Closed in the default model.
- GSH [cytosol] + HCO3- [cytosol] + tauroursodeoxycholate [extracellular] => GSH [extracellular] + HCO3- [extracellular] + tauroursodeoxycholate [cytosol]. MAR06064, encoded by SLCO1A2 and SLCO1B3. PMID 11076394, 11076396, 14579113. Closed in the default model.
- glycoursodeoxycholate [extracellular] + GSH [cytosol] + HCO3- [cytosol] => glycoursodeoxycholate [cytosol] + GSH [extracellular] + HCO3- [extracellular]. MAR06065, encoded by SLCO1A2 and SLCO1B3. PMID 11076394, 11076396, 14579113. Closed in the default model.
- GSH [cytosol] + HCO3- [cytosol] + sulfoglycolithocholate [extracellular] => GSH [extracellular] + HCO3- [extracellular] + sulfoglycolithocholate [cytosol]. MAR06066, encoded by SLCO1A2 and SLCO1B3. PMID 11076394, 11076396, 14579113. Closed in the default model.
- GSH [cytosol] + HCO3- [cytosol] + sulfotaurolithocholate [extracellular] => GSH [extracellular] + HCO3- [extracellular] + sulfotaurolithocholate [cytosol]. MAR06067, encoded by SLCO1A2 and SLCO1B3. PMID 11076394, 11076396, 14579113. Closed in the default model.
- ATP [cytosol] + H2O [cytosol] + sulfotaurolithocholate [cytosol] => ADP [cytosol] + H+ [cytosol] + Pi [cytosol] + sulfotaurolithocholate [extracellular]. MAR06392, encoded by ABCC1. PMID 17404808. Closed in the default model.
- glutathionyl-leukotriene C4 [cytosol] + HCO3- [cytosol] + sulfotaurolithocholate [extracellular] => glutathionyl-leukotriene C4 [extracellular] + HCO3- [extracellular] + sulfotaurolithocholate [cytosol]. MAR06089, encoded by SLCO1A2 and SLCO1B3. PMID 11076394, 11076396, 14579113. Closed in the default model.
- HCO3- [cytosol] + S-glutathionyl-2-4-dinitrobenzene [cytosol] + sulfotaurolithocholate [extracellular] => HCO3- [extracellular] + S-glutathionyl-2-4-dinitrobenzene [extracellular] + sulfotaurolithocholate [cytosol]. MAR06090, encoded by SLCO1A2 and SLCO1B3. PMID 11076394, 11076396, 14579113. Closed in the default model.
- Na+ [extracellular] + sulfotaurolithocholate [extracellular] => Na+ [cytosol] + sulfotaurolithocholate [cytosol]. MAR09621, encoded by SLC10A6. Closed in the default model.
- HCO3- [cytosol] + lithocholate [extracellular] + S-glutathionyl-2-4-dinitrobenzene [cytosol] => HCO3- [extracellular] + lithocholate [cytosol] + S-glutathionyl-2-4-dinitrobenzene [extracellular]. MAR06069, encoded by SLCO1A2 and SLCO1B3. PMID 11076394, 11076396, 14579113. Closed in the default model.
- ATP [cytosol] + H2O [cytosol] + lithocholate [cytosol] => ADP [cytosol] + H+ [cytosol] + lithocholate [extracellular] + Pi [cytosol]. Transport of Lithocholate, Active Transport (EC 6.3.2.11), encoded by ABCB11 or ABCC3 or ABCC11. PMID 19498215. Closed in the default model.
- lithocholate [cytosol] + Na+ [cytosol] => lithocholate [extracellular] + Na+ [extracellular]. Transport of Lithocholate, Sodium Symport, encoded by SLC10A1. PMID 19498215. Closed in the default model.
- HCO3- [cytosol] + S-glutathionyl-2-4-dinitrobenzene [cytosol] + taurolithocholate [extracellular] => HCO3- [extracellular] + S-glutathionyl-2-4-dinitrobenzene [extracellular] + taurolithocholate [cytosol]. MAR06072, encoded by SLCO1A2 and SLCO1B3. PMID 11076394, 11076396, 14579113. Closed in the default model.
- HCO3- [cytosol] + S-glutathionyl-ethacrynic acid [cytosol] + taurolithocholate [extracellular] => HCO3- [extracellular] + S-glutathionyl-ethacrynic acid [extracellular] + taurolithocholate [cytosol]. MAR06073, encoded by SLCO1A2 and SLCO1B3. PMID 11076394, 11076396, 14579113. Closed in the default model.
- glycolithocholate [extracellular] + HCO3- [cytosol] + S-glutathionyl-2-4-dinitrobenzene [cytosol] => glycolithocholate [cytosol] + HCO3- [extracellular] + S-glutathionyl-2-4-dinitrobenzene [extracellular]. MAR06075, encoded by SLCO1A2 and SLCO1B3. PMID 11076394, 11076396, 14579113. Closed in the default model.
- glycolithocholate [extracellular] + HCO3- [cytosol] + S-glutathionyl-ethacrynic acid [cytosol] => glycolithocholate [cytosol] + HCO3- [extracellular] + S-glutathionyl-ethacrynic acid [extracellular]. MAR06076, encoded by SLCO1A2 and SLCO1B3. PMID 11076394, 11076396, 14579113. Closed in the default model.
- HCO3- [cytosol] + S-glutathionyl-2-4-dinitrobenzene [cytosol] + tauroursodeoxycholate [extracellular] => HCO3- [extracellular] + S-glutathionyl-2-4-dinitrobenzene [extracellular] + tauroursodeoxycholate [cytosol]. MAR06081, encoded by SLCO1A2 and SLCO1B3. PMID 11076394, 11076396, 14579113. Closed in the default model.
- HCO3- [cytosol] + S-glutathionyl-ethacrynic acid [cytosol] + tauroursodeoxycholate [extracellular] => HCO3- [extracellular] + S-glutathionyl-ethacrynic acid [extracellular] + tauroursodeoxycholate [cytosol]. MAR06082, encoded by SLCO1A2 and SLCO1B3. PMID 11076394, 11076396, 14579113. Closed in the default model.
- glycoursodeoxycholate [extracellular] + HCO3- [cytosol] + S-glutathionyl-2-4-dinitrobenzene [cytosol] => glycoursodeoxycholate [cytosol] + HCO3- [extracellular] + S-glutathionyl-2-4-dinitrobenzene [extracellular]. MAR06084, encoded by SLCO1A2 and SLCO1B3. PMID 11076394, 11076396, 14579113. Closed in the default model.
- glycoursodeoxycholate [extracellular] + HCO3- [cytosol] + S-glutathionyl-ethacrynic acid [cytosol] => glycoursodeoxycholate [cytosol] + HCO3- [extracellular] + S-glutathionyl-ethacrynic acid [extracellular]. MAR06085, encoded by SLCO1A2 and SLCO1B3. PMID 11076394, 11076396, 14579113. Closed in the default model.
- HCO3- [cytosol] + S-glutathionyl-2-4-dinitrobenzene [cytosol] + sulfoglycolithocholate [extracellular] => HCO3- [extracellular] + S-glutathionyl-2-4-dinitrobenzene [extracellular] + sulfoglycolithocholate [cytosol]. MAR06087, encoded by SLCO1A2 and SLCO1B3. PMID 11076394, 11076396, 14579113. Closed in the default model.
- HCO3- [cytosol] + S-glutathionyl-ethacrynic acid [cytosol] + sulfoglycolithocholate [extracellular] => HCO3- [extracellular] + S-glutathionyl-ethacrynic acid [extracellular] + sulfoglycolithocholate [cytosol]. MAR06088, encoded by SLCO1A2 and SLCO1B3. PMID 11076394, 11076396, 14579113. Closed in the default model.
- HCO3- [cytosol] + S-glutathionyl-2-4-dinitrobenzene [cytosol] + sulfochenodeoxycholate [extracellular] => HCO3- [extracellular] + S-glutathionyl-2-4-dinitrobenzene [extracellular] + sulfochenodeoxycholate [cytosol]. MAR06093, encoded by SLCO1A2 and SLCO1B3. PMID 11076394, 11076396, 14579113. Closed in the default model.
- ATP [cytosol] + H2O [cytosol] + sulfochenodeoxycholate [cytosol] => ADP [cytosol] + H+ [cytosol] + Pi [cytosol] + sulfochenodeoxycholate [extracellular]. Transport of Bile Acid, Sulfochenodeoxycholate, Active Transport, encoded by ABCC2 or ABCC3 or ABCG2 or ABCC4. PMID 19498215. Closed in the default model.
- 2 Na+ [extracellular] + sulfochenodeoxycholate [extracellular] => 2 Na+ [cytosol] + sulfochenodeoxycholate [cytosol]. MAR05439, encoded by SLC10A1 or SLC10A2. PMID 11076396, 11819755, 17404808, 6384004. Closed in the default model.
- HCO3- [cytosol] + S-glutathionyl-ethacrynic acid [cytosol] + sulfochenodeoxycholate [extracellular] => HCO3- [extracellular] + S-glutathionyl-ethacrynic acid [extracellular] + sulfochenodeoxycholate [cytosol]. MAR06094, encoded by SLCO1A2 and SLCO1B3. PMID 11076394, 11076396, 14579113. Closed in the default model.
- HCO3- [cytosol] + sulfochenodeoxycholate [extracellular] => HCO3- [extracellular] + sulfochenodeoxycholate [cytosol]. Chenodeoxycholic acid 3-sulfate transport via bicarbonate countertransport, encoded by SLCO1B3 or SLCO1B1. PMID 19131563. Closed in the default model.
- HCO3- [cytosol] + thyroxine [extracellular] => HCO3- [extracellular] + thyroxine [cytosol]. MAR06096, encoded by SLCO1A2 or SLCO4A1 or SLCO1B1 or SLCO1C1. Closed in the default model.
- thyroxine [cytosol] => thyroxine [extracellular]. MAR06055, encoded by SLCO4A1 or SLCO1B1 or SLCO1C1 or SLC16A2 or SLCO3A1. PMID 12883891, 12856180, 11023036, 1554704, 18021224, 4553030, 793184, 8725559, 8781017, 12739169. Closed in the default model.
- GSH [cytosol] + HCO3- [cytosol] + thyroxine [extracellular] => GSH [extracellular] + HCO3- [extracellular] + thyroxine [cytosol]. MAR06097, encoded by SLCO1A2 and SLCO1B3. PMID 11076394, 11076396, 14579113. Closed in the default model.
- HCO3- [cytosol] + S-glutathionyl-2-4-dinitrobenzene [cytosol] + thyroxine [extracellular] => HCO3- [extracellular] + S-glutathionyl-2-4-dinitrobenzene [extracellular] + thyroxine [cytosol]. MAR06112, encoded by SLCO1A2 and SLCO1B3. PMID 14579113, 11076396. Closed in the default model.
- HCO3- [cytosol] + S-glutathionyl-ethacrynic acid [cytosol] + thyroxine [extracellular] => HCO3- [extracellular] + S-glutathionyl-ethacrynic acid [extracellular] + thyroxine [cytosol]. MAR06113, encoded by SLCO1A2 and SLCO1B3. PMID 14579113, 11076396. Closed in the default model.
- HCO3- [cytosol] + triiodothyronine [extracellular] => HCO3- [extracellular] + triiodothyronine [cytosol]. MAR06098, encoded by SLCO1A2 or SLCO4A1 or SLCO1B3 or SLCO1B1 or SLCO1C1. Closed in the default model.
- triiodothyronine [cytosol] => triiodothyronine [extracellular]. MAR06056, encoded by SLC16A2. PMID 12883891, 12856180, 11023036, 1554704, 18021224, 4553030, 793184, 8725559, 8781017, 12739169. Closed in the default model.
- GSH [cytosol] + HCO3- [cytosol] + triiodothyronine [extracellular] => GSH [extracellular] + HCO3- [extracellular] + triiodothyronine [cytosol]. MAR06099, encoded by SLCO1A2 and SLCO1B3. PMID 11076394, 11076396, 14579113. Closed in the default model.
- triiodothyronine [cytosol] => triiodothyronine [endoplasmic reticulum]. MAR06797, no gene assigned. Closed in the default model.
- HCO3- [cytosol] + S-glutathionyl-2-4-dinitrobenzene [cytosol] + triiodothyronine [extracellular] => HCO3- [extracellular] + S-glutathionyl-2-4-dinitrobenzene [extracellular] + triiodothyronine [cytosol]. MAR06115, encoded by SLCO1A2 and SLCO1B3. PMID 14579113, 11076396. Closed in the default model.
- HCO3- [cytosol] + S-glutathionyl-ethacrynic acid [cytosol] + triiodothyronine [extracellular] => HCO3- [extracellular] + S-glutathionyl-ethacrynic acid [extracellular] + triiodothyronine [cytosol]. MAR06116, encoded by SLCO1A2 and SLCO1B3. PMID 14579113, 11076396. Closed in the default model.
- HCO3- [cytosol] + prostaglandin E2 [extracellular] => HCO3- [extracellular] + prostaglandin E2 [cytosol]. MAR06101, encoded by SLCO1A2 or SLCO4A1 or SLCO2A1 or SLCO3A1.
- ATP [cytosol] + H2O [cytosol] + prostaglandin E2 [cytosol] => ADP [cytosol] + H+ [cytosol] + Pi [cytosol] + prostaglandin E2 [extracellular]. MAR08935, encoded by ABCC4. Closed in the default model.
- GSH [cytosol] + HCO3- [cytosol] + prostaglandin E2 [extracellular] => GSH [extracellular] + HCO3- [extracellular] + prostaglandin E2 [cytosol]. MAR06102, encoded by SLCO1A2 and SLCO1B3. PMID 11076394, 11076396, 14579113. Closed in the default model.
- glutathionyl-leukotriene C4 [cytosol] + HCO3- [cytosol] + prostaglandin E2 [extracellular] => glutathionyl-leukotriene C4 [extracellular] + HCO3- [extracellular] + prostaglandin E2 [cytosol]. MAR06120, encoded by SLCO1A2 and SLCO1B3. PMID 14579113, 11076396. Closed in the default model.
- HCO3- [cytosol] + prostaglandin E2 [extracellular] + S-glutathionyl-2-4-dinitrobenzene [cytosol] => HCO3- [extracellular] + prostaglandin E2 [cytosol] + S-glutathionyl-2-4-dinitrobenzene [extracellular]. MAR06121, encoded by SLCO1A2 and SLCO1B3. PMID 14579113, 11076396. Closed in the default model.
- HCO3- [cytosol] + prostaglandin E2 [extracellular] + S-glutathionyl-ethacrynic acid [cytosol] => HCO3- [extracellular] + prostaglandin E2 [cytosol] + S-glutathionyl-ethacrynic acid [extracellular]. MAR06122, encoded by SLCO1A2 and SLCO1B3. PMID 14579113, 11076396. Closed in the default model.
- prostaglandin E2 [extracellular] => prostaglandin E2 [cytosol]. MAR06246, encoded by SLC22A2 or SLC22A3 or SLCO2A1 or SLC22A1 or SLCO3A1. PMID 12883891, 12856180, 11023036, 1554704, 18021224, 4553030, 793184, 8725559, 8781017, 12739169. Closed in the default model.
- GSH [cytosol] + HCO3- [cytosol] + leukotriene C4 [extracellular] => GSH [extracellular] + HCO3- [extracellular] + leukotriene C4 [cytosol]. MAR06103, encoded by SLCO1B1. PMID 11076394, 11076396, 14579113. Closed in the default model.
- leukotriene C4 [cytosol] => leukotriene C4 [extracellular]. MAR01082, encoded by ABCC1. PMID 2753893, 10064732. Closed in the default model.
- HCO3- [cytosol] + leukotriene C4 [extracellular] + S-glutathionyl-2-4-dinitrobenzene [cytosol] => HCO3- [extracellular] + leukotriene C4 [cytosol] + S-glutathionyl-2-4-dinitrobenzene [extracellular]. MAR06127, encoded by SLCO1B1. PMID 14579113, 11076396. Closed in the default model.
- HCO3- [cytosol] + leukotriene C4 [extracellular] + S-glutathionyl-ethacrynic acid [cytosol] => HCO3- [extracellular] + leukotriene C4 [cytosol] + S-glutathionyl-ethacrynic acid [extracellular]. MAR06128, encoded by SLCO1B1. PMID 14579113, 11076396. Closed in the default model.
- HCO3- [cytosol] + leukotriene C4 [extracellular] => HCO3- [extracellular] + leukotriene C4 [cytosol]. MAR08551, encoded by SLCO1B3 or SLCO1B1. Closed in the default model.
- ATP [cytosol] + H2O [cytosol] + leukotriene C4 [extracellular] => ADP [cytosol] + H+ [cytosol] + leukotriene C4 [cytosol] + Pi [cytosol]. Leukotriene Transport by ABCa8, encoded by ABCA8. Closed in the default model.
- bilirubin-bisglucuronoside [extracellular] + GSH [cytosol] + HCO3- [cytosol] => bilirubin-bisglucuronoside [cytosol] + GSH [extracellular] + HCO3- [extracellular]. MAR06104, encoded by SLCO1B1. PMID 11076394, 11076396, 14579113. Closed in the default model.
- bilirubin-bisglucuronoside [cytosol] => bilirubin-bisglucuronoside [extracellular]. MAR06250, encoded by SLC22A10. PMID 12883891, 12856180, 11023036, 1554704, 18021224, 4553030, 793184, 8725559, 8781017, 12739169. Closed in the default model.
- bilirubin-bisglucuronoside [extracellular] + glutathionyl-leukotriene C4 [cytosol] + HCO3- [cytosol] => bilirubin-bisglucuronoside [cytosol] + glutathionyl-leukotriene C4 [extracellular] + HCO3- [extracellular]. MAR06136, encoded by SLCO1B1. PMID 14579113, 11076396. Closed in the default model.
- bilirubin-bisglucuronoside [cytosol] <=> bilirubin-bisglucuronoside [endoplasmic reticulum]. Glucuronidated Compound Transport, no gene assigned.
- ATP [endoplasmic reticulum] + bilirubin-bisglucuronoside [endoplasmic reticulum] + H2O [endoplasmic reticulum] => ADP [endoplasmic reticulum] + bilirubin-bisglucuronoside [extracellular] + H+ [endoplasmic reticulum] + Pi [endoplasmic reticulum]. MAR01895, encoded by ABCC2 or ABCC1 or ABCC3. PMID 16983557, 16847695. Closed in the default model.
- bilirubin-bisglucuronoside [extracellular] + HCO3- [cytosol] + S-glutathionyl-2-4-dinitrobenzene [cytosol] => bilirubin-bisglucuronoside [cytosol] + HCO3- [extracellular] + S-glutathionyl-2-4-dinitrobenzene [extracellular]. MAR06137, encoded by SLCO1B1. PMID 14579113, 11076396. Closed in the default model.
- bilirubin-bisglucuronoside [extracellular] + HCO3- [cytosol] + S-glutathionyl-ethacrynic acid [cytosol] => bilirubin-bisglucuronoside [cytosol] + HCO3- [extracellular] + S-glutathionyl-ethacrynic acid [extracellular]. MAR06138, encoded by SLCO1B1. PMID 14579113, 11076396. Closed in the default model.
- bilirubin-bisglucuronoside [extracellular] + HCO3- [cytosol] => bilirubin-bisglucuronoside [cytosol] + HCO3- [extracellular]. MAR08631, encoded by SLCO1B1.
- GSH [cytosol] + HCO3- [cytosol] + thromboxane B2 [extracellular] => GSH [extracellular] + HCO3- [extracellular] + thromboxane B2 [cytosol]. MAR06105, encoded by SLCO1B1. PMID 11076394, 11076396, 14579113. Closed in the default model.
- thromboxane B2 [cytosol] <=> thromboxane B2 [extracellular]. MAR06253, encoded by SLC22A10. PMID 12883891, 12856180, 11023036, 1554704, 18021224, 4553030, 793184, 8725559, 8781017, 12739169.
- glutathionyl-leukotriene C4 [cytosol] + HCO3- [cytosol] + thromboxane B2 [extracellular] => glutathionyl-leukotriene C4 [extracellular] + HCO3- [extracellular] + thromboxane B2 [cytosol]. MAR06145, encoded by SLCO1B1. PMID 14579113, 11076396. Closed in the default model.
- thromboxane B2 [cytosol] => thromboxane B2 [endoplasmic reticulum]. Transport of Thromboxane B2, no gene assigned. Closed in the default model.
- ATP [cytosol] + H2O [cytosol] + thromboxane B2 [cytosol] => ADP [cytosol] + H+ [cytosol] + Pi [cytosol] + thromboxane B2 [extracellular]. Transport of Thromboxane B2, no gene assigned. PMID 15070098. Closed in the default model.
- HCO3- [cytosol] + S-glutathionyl-2-4-dinitrobenzene [cytosol] + thromboxane B2 [extracellular] => HCO3- [extracellular] + S-glutathionyl-2-4-dinitrobenzene [extracellular] + thromboxane B2 [cytosol]. MAR06146, encoded by SLCO1B1. PMID 14579113, 11076396. Closed in the default model.
- HCO3- [cytosol] + S-glutathionyl-ethacrynic acid [cytosol] + thromboxane B2 [extracellular] => HCO3- [extracellular] + S-glutathionyl-ethacrynic acid [extracellular] + thromboxane B2 [cytosol]. MAR06147, encoded by SLCO1B1. PMID 14579113, 11076396. Closed in the default model.
- GSH [cytosol] + HCO3- [cytosol] + leukotriene E4 [extracellular] => GSH [extracellular] + HCO3- [extracellular] + leukotriene E4 [cytosol]. MAR06106, encoded by SLCO1B1. PMID 11076394, 11076396, 14579113. Closed in the default model.
- leukotriene E4 [cytosol] <=> leukotriene E4 [extracellular]. MAR01086, encoded by SLC22A10. PMID 12883891, 12856180, 11023036, 1554704, 18021224, 4553030, 793184, 8725559, 8781017, 12739169.
- glutathionyl-leukotriene C4 [cytosol] + HCO3- [cytosol] + leukotriene E4 [extracellular] => glutathionyl-leukotriene C4 [extracellular] + HCO3- [extracellular] + leukotriene E4 [cytosol]. MAR06154, encoded by SLCO1B1. PMID 14579113, 11076396. Closed in the default model.
- leukotriene E4 [cytosol] => leukotriene E4 [peroxisome]. MAR01286, no gene assigned.
- leukotriene E4 [cytosol] <=> leukotriene E4 [nucleus]. MAR01089, no gene assigned.
- HCO3- [cytosol] + leukotriene E4 [extracellular] + S-glutathionyl-2-4-dinitrobenzene [cytosol] => HCO3- [extracellular] + leukotriene E4 [cytosol] + S-glutathionyl-2-4-dinitrobenzene [extracellular]. MAR06155, encoded by SLCO1B1. PMID 14579113, 11076396. Closed in the default model.
- HCO3- [cytosol] + leukotriene E4 [extracellular] + S-glutathionyl-ethacrynic acid [cytosol] => HCO3- [extracellular] + leukotriene E4 [cytosol] + S-glutathionyl-ethacrynic acid [extracellular]. MAR06156, encoded by SLCO1B1. PMID 14579113, 11076396. Closed in the default model.
- bilirubin-monoglucuronoside [extracellular] + GSH [cytosol] + HCO3- [cytosol] => bilirubin-monoglucuronoside [cytosol] + GSH [extracellular] + HCO3- [extracellular]. MAR06107, encoded by SLCO1B1. PMID 11076394, 11076396, 14579113. Closed in the default model.
- bilirubin-monoglucuronoside [cytosol] => bilirubin-monoglucuronoside [extracellular]. MAR06258, encoded by SLC22A10. PMID 12883891, 12856180, 11023036, 1554704, 18021224, 4553030, 793184, 8725559, 8781017, 12739169. Closed in the default model.
- bilirubin-monoglucuronoside [extracellular] + glutathionyl-leukotriene C4 [cytosol] + HCO3- [cytosol] => bilirubin-monoglucuronoside [cytosol] + glutathionyl-leukotriene C4 [extracellular] + HCO3- [extracellular]. MAR06160, encoded by SLCO1B1. PMID 14579113, 11076396. Closed in the default model.
- ATP [cytosol] + bilirubin-monoglucuronoside [cytosol] + H2O [cytosol] => ADP [cytosol] + bilirubin-monoglucuronoside [extracellular] + H+ [cytosol] + Pi [cytosol]. MAR08633, encoded by ABCC1. Closed in the default model.
- bilirubin-monoglucuronoside [extracellular] + HCO3- [cytosol] + S-glutathionyl-2-4-dinitrobenzene [cytosol] => bilirubin-monoglucuronoside [cytosol] + HCO3- [extracellular] + S-glutathionyl-2-4-dinitrobenzene [extracellular]. MAR06161, encoded by SLCO1B1. PMID 14579113, 11076396. Closed in the default model.
- bilirubin-monoglucuronoside [cytosol] => bilirubin-monoglucuronoside [endoplasmic reticulum]. Glucuronidated Compound Transport, no gene assigned. Closed in the default model.
- ATP [endoplasmic reticulum] + bilirubin-monoglucuronoside [endoplasmic reticulum] + H2O [endoplasmic reticulum] => ADP [endoplasmic reticulum] + bilirubin-monoglucuronoside [extracellular] + H+ [endoplasmic reticulum] + Pi [endoplasmic reticulum]. MAR01897, encoded by ABCC2 or ABCC1. PMID 16983557, 16847695. Closed in the default model.
- bilirubin-monoglucuronoside [extracellular] + HCO3- [cytosol] + S-glutathionyl-ethacrynic acid [cytosol] => bilirubin-monoglucuronoside [cytosol] + HCO3- [extracellular] + S-glutathionyl-ethacrynic acid [extracellular]. MAR06162, encoded by SLCO1B1. PMID 14579113, 11076396. Closed in the default model.
- bilirubin-monoglucuronoside [extracellular] + HCO3- [cytosol] => bilirubin-monoglucuronoside [cytosol] + HCO3- [extracellular]. MAR08632, encoded by SLCO1B3 or SLCO1B1. Closed in the default model.
- bilirubin [extracellular] + glutathionyl-leukotriene C4 [cytosol] + HCO3- [cytosol] => bilirubin [cytosol] + glutathionyl-leukotriene C4 [extracellular] + HCO3- [extracellular]. MAR06108, encoded by SLCO1A2 and SLCO1B3. PMID 14579113, 11076396. Closed in the default model.